One subsystem of GCA_025147485.1 (dienerlab/2026_strain_course), a genome-scale metabolic model of an organism or community that the file does not name: 71 reactions and 10 genes.

1. Dodecanoyl-[acyl-carrier protein]:malonyl-CoA C-acyltransferase(decarboxylating, oxoacyl- and enoyl-reducing), EC 2.3.1.85, 2.3.1.86
   H+ + NADH + (2E)-Dodecenoyl-[acp] -> NAD + Dodecanoyl-ACP  (cytosol)
   Genes: CP102263_1_461 or CP102263_1_597 or CP102263_1_758
   KEGG R04724; MetaNetX MNXR109080

2. dodecanoyl-[acyl-carrier-protein]:malonyl-[acyl-carrier-protein] C-acyltransferase (decarboxylating), EC 2.3.1.85, 2.3.1.86
   H+ + Dodecanoyl-ACP + Malonyl-acyl-carrierprotein- -> CO2 + 3-oxotetradecanoyl-acp + ACP  (cytosol)
   Genes: CP102263_1_1117 or CP102263_1_3416 or CP102263_1_368 or CP102263_1_461 or CP102263_1_597 or CP102263_1_758
   KEGG R04726; MetaNetX MNXR109082

3. (3R)-3-Hydroxytetradecanoyl-[acyl-carrier-protein]:NADP+ oxidoreductase, EC 2.3.1.85, 2.3.1.86
   NADP + HMA <-> H+ + NADPH + 3-oxotetradecanoyl-acp  (cytosol)
   Genes: CP102263_1_1334 or CP102263_1_461 or CP102263_1_597 or CP102263_1_758
   KEGG R04566; MetaNetX MNXR94944

4. Dodecanoyl-[acyl-carrier-protein] hydrolase, EC 3.1.2.21
   H2O + Dodecanoyl-ACP -> H+ + ACP + ddca  (cytosol)
   Genes: CP102263_1_1448 or CP102263_1_3576
   KEGG R04014; MetaNetX MNXR108591

5. (3R)-3-Hydroxybutanoyl-[acyl-carrier-protein] hydro-lyase, EC 4.2.1.59
   (R)-3-Hydroxybutanoyl-[acyl-carrier protein] -> H2O + But-2-enoyl-[acyl-carrier protein]  (cytosol)
   Genes: CP102263_1_1678
   KEGG R04428; MetaNetX MNXR94886

6. Butyryl-[acyl-carrier protein]:malonyl-CoA C-acyltransferase(decarboxylating, oxoacyl- and enoyl-reducing), EC 2.3.1.85, 2.3.1.86
   H+ + NADH + But-2-enoyl-[acyl-carrier protein] -> NAD + Butyryl-ACP  (cytosol)
   Genes: CP102263_1_461 or CP102263_1_597 or CP102263_1_758
   KEGG R04429; MetaNetX MNXR108883

7. butyryl-[acyl-carrier protein]:malonyl-[acyl-carrier-protein] C-acyltransferase (decarboxylating), EC 2.3.1.85, 2.3.1.86
   H+ + Butyryl-ACP + Malonyl-acyl-carrierprotein- -> CO2 + 3-Oxohexanoyl-[acp] + ACP  (cytosol)
   Genes: CP102263_1_1117 or CP102263_1_3416 or CP102263_1_368 or CP102263_1_461 or CP102263_1_597 or CP102263_1_758
   KEGG R04952; MetaNetX MNXR109245

8. (3R)-3-Hydroxyhexanoyl-[acyl-carrier-protein]:NADP+ oxidoreductase, EC 2.3.1.85, 2.3.1.86
   NADP + D-3-Hydroxyhexanoyl-[acp] <-> H+ + NADPH + 3-Oxohexanoyl-[acp]  (cytosol)
   Genes: CP102263_1_1334 or CP102263_1_461 or CP102263_1_597 or CP102263_1_758
   KEGG R04953; MetaNetX MNXR94952

9. 3-hydroxyacyl-[acyl-carrier-protein] dehydratase (n-C4:0), EC 4.2.1.59
   (R)-3-Hydroxyacyl-[acyl-carrier protein] <-> H2O + But-2-enoyl-[acyl-carrier protein]  (cytosol)
   Genes: CP102263_1_1678

10. (3R)-3-Hydroxybutanoyl-[acyl-carrier-protein] hydro-lyase, EC 2.3.1.85, 2.3.1.86
   D-3-Hydroxyhexanoyl-[acp] <-> H2O + (2E)-Hexenoyl-[acp]  (cytosol)
   Genes: CP102263_1_1678 or CP102263_1_461 or CP102263_1_597 or CP102263_1_758
   KEGG R04954; MetaNetX MNXR94887

11. Hexanoyl-[acyl-carrier protein]:malonyl-CoA C-acyltransferase(decarboxylating, oxoacyl- and enoyl-reducing), EC 2.3.1.85, 2.3.1.86
   H+ + NADH + (2E)-Hexenoyl-[acp] -> NAD + Hexanoyl-ACP  (cytosol)
   Genes: CP102263_1_461 or CP102263_1_597 or CP102263_1_758
   KEGG R04955; MetaNetX MNXR109246

12. hexanoyl-[acyl-carrier protein]:malonyl-[acyl-carrier-protein] C-acyltransferase (decarboxylating), EC 2.3.1.85, 2.3.1.86
   H+ + Hexanoyl-ACP + Malonyl-acyl-carrierprotein- -> CO2 + 3-oxooctanoyl-acp + ACP  (cytosol)
   Genes: CP102263_1_1117 or CP102263_1_3416 or CP102263_1_368 or CP102263_1_461 or CP102263_1_597 or CP102263_1_758
   KEGG R04957; MetaNetX MNXR109248

13. (3R)-3-Hydroxyoctanoyl-[acyl-carrier-protein]:NADP+ oxidoreductase, EC 2.3.1.85, 2.3.1.86
   NADP + (R)-3-Hydroxyoctanoyl-[acyl-carrier protein] <-> H+ + NADPH + 3-oxooctanoyl-acp  (cytosol)
   Genes: CP102263_1_1334 or CP102263_1_461 or CP102263_1_597 or CP102263_1_758
   KEGG R04536; MetaNetX MNXR94953

14. (3R)-3-Hydroxypalmitoyl-[acyl-carrier-protein] hydro-lyase, EC 2.3.1.85, 2.3.1.86
   R-3-hydroxypalmitoyl-acyl-carrierprotein- <-> H2O + (2E)-Hexadecenoyl-[acp]  (cytosol)
   Genes: CP102263_1_1678 or CP102263_1_461 or CP102263_1_597 or CP102263_1_758
   KEGG R04544; MetaNetX MNXR94881

15. Hexadecanoyl-[acyl-carrier protein]:malonyl-CoA C-acyltransferase(decarboxylating, oxoacyl- and enoyl-reducing), EC 2.3.1.85, 2.3.1.86
   H+ + NADH + (2E)-Hexadecenoyl-[acp] -> NAD + hexadecanoyl-acp  (cytosol)
   Genes: CP102263_1_461 or CP102263_1_597 or CP102263_1_758
   KEGG R04969; MetaNetX MNXR109258

16. trans hexadecenoyl-[acp] reductase, EC 1.3.1.9
   H+ + NADH + (2E)-Hexadecenoyl-[acp] -> NAD + Palmitoyl-ACP  (cytosol)

17. (3R)-3-Hydroxybutanoyl-[acyl-carrier-protein] hydro-lyase, EC 2.3.1.85, 2.3.1.86
   (R)-3-Hydroxyoctanoyl-[acyl-carrier protein] -> H2O + (2E)-Octenoyl-[acp]  (cytosol)
   Genes: CP102263_1_1678 or CP102263_1_461 or CP102263_1_597 or CP102263_1_758
   KEGG R04537; MetaNetX MNXR94888

18. Octanoyl-[acyl-carrier protein]:malonyl-CoA C-acyltransferase(decarboxylating, oxoacyl- and enoyl-reducing), EC 2.3.1.85, 2.3.1.86
   H+ + NADH + (2E)-Octenoyl-[acp] -> NAD + Octanoyl-ACP  (cytosol)
   Genes: CP102263_1_461 or CP102263_1_597 or CP102263_1_758
   KEGG R04958; MetaNetX MNXR109249

19. Octanoyl-[acyl-carrier protein]:malonyl-[acyl-carrier-protein] C-acyltransferase (decarboxylating), EC 2.3.1.85, 2.3.1.86
   H+ + Octanoyl-ACP + Malonyl-acyl-carrierprotein- -> CO2 + 3-oxodecanoyl-acp + ACP  (cytosol)
   Genes: CP102263_1_1117 or CP102263_1_3416 or CP102263_1_368 or CP102263_1_461 or CP102263_1_597 or CP102263_1_758
   KEGG R04960; MetaNetX MNXR109251

20. (3R)-3-Hydroxydecanoyl-[acyl-carrier-protein]:NADP+ oxidoreductase, EC 2.3.1.85, 2.3.1.86
   H+ + NADPH + 3-oxodecanoyl-acp -> NADP + (R)-3-Hydroxydecanoyl-[acyl-carrier protein]  (cytosol)
   Genes: CP102263_1_1334 or CP102263_1_461 or CP102263_1_597 or CP102263_1_758
   KEGG R04534; MetaNetX MNXR94941

21. (3R)-3-Hydroxybutanoyl-[acyl-carrier-protein] hydro-lyase, EC 2.3.1.85, 2.3.1.86
   (R)-3-Hydroxydecanoyl-[acyl-carrier protein] <-> H2O + (2E)-Decenoyl-[acp]  (cytosol)
   Genes: CP102263_1_1678 or CP102263_1_461 or CP102263_1_597 or CP102263_1_758
   KEGG R04535; MetaNetX MNXR94876

22. Decanoyl-[acyl-carrier protein]:malonyl-CoA C-acyltransferase(decarboxylating, oxoacyl- and enoyl-reducing), EC 2.3.1.85, 2.3.1.86
   H+ + NADH + (2E)-Decenoyl-[acp] -> NAD + Decanoyl-ACP  (cytosol)
   Genes: CP102263_1_461 or CP102263_1_597 or CP102263_1_758
   KEGG R04961; MetaNetX MNXR109252

23. Decanoyl-[acyl-carrier protein]:malonyl-[acyl-carrier-protein] C-acyltransferase (decarboxylating), EC 2.3.1.85, 2.3.1.86
   H+ + Decanoyl-ACP + Malonyl-acyl-carrierprotein- -> CO2 + 3-oxododecanoyl-acp + ACP  (cytosol)
   Genes: CP102263_1_1117 or CP102263_1_3416 or CP102263_1_368 or CP102263_1_461 or CP102263_1_597 or CP102263_1_758
   KEGG R04963; MetaNetX MNXR109254

24. (3R)-3-Hydroxydodecanoyl-[acyl-carrier-protein]:NADP+ oxidoreductase, EC 2.3.1.85, 2.3.1.86
   NADP + D-3-Hydroxydodecanoyl-[acp] <-> H+ + NADPH + 3-oxododecanoyl-acp  (cytosol)
   Genes: CP102263_1_1334 or CP102263_1_461 or CP102263_1_597 or CP102263_1_758
   KEGG R04964; MetaNetX MNXR94942

25. fatty-acyl-ACP hydrolase, EC 3.1.2.14
   H2O + Decanoyl-ACP -> H+ + ACP + Decanoate  (cytosol)
   KEGG R08158; MetaNetX MNXR111735

26. fatty-acyl-ACP hydrolase, EC 3.1.2.14
   H2O + Octanoyl-ACP -> H+ + ACP + octanoate  (cytosol)
   KEGG R08157; MetaNetX MNXR111734

27. (3R)-3-Hydroxypalmitoyl-[acyl-carrier-protein] hydro-lyase, EC 2.3.1.85, 2.3.1.86
   HMA <-> H2O + (2E)-Tetradecenoyl-[acp]  (cytosol)
   Genes: CP102263_1_1678 or CP102263_1_461 or CP102263_1_597 or CP102263_1_758
   KEGG R04568; MetaNetX MNXR94879

28. Tetradecanoyl-[acyl-carrier protein]:malonyl-CoA C-acyltransferase(decarboxylating, oxoacyl- and enoyl-reducing), EC 2.3.1.85, 2.3.1.86
   H+ + NADH + (2E)-Tetradecenoyl-[acp] -> NAD + Myristoyl-ACP  (cytosol)
   Genes: CP102263_1_461 or CP102263_1_597 or CP102263_1_758
   KEGG R04966; MetaNetX MNXR109255

29. Tetradecanoyl-[acyl-carrier protein]:malonyl-[acyl-carrier-protein] C-acyltransferase (decarboxylating), EC 2.3.1.85, 2.3.1.86
   H+ + Myristoyl-ACP + Malonyl-acyl-carrierprotein- -> CO2 + 3-oxohexadecanoyl-acp + ACP  (cytosol)
   Genes: CP102263_1_1117 or CP102263_1_3416 or CP102263_1_368 or CP102263_1_461 or CP102263_1_597 or CP102263_1_758
   KEGG R04968; MetaNetX MNXR109257

30. (3R)-3-Hydroxypalmitoyl-[acyl-carrier-protein]:NADP+ oxidoreductase, EC 2.3.1.85, 2.3.1.86
   NADP + R-3-hydroxypalmitoyl-acyl-carrierprotein- <-> H+ + NADPH + 3-oxohexadecanoyl-acp  (cytosol)
   Genes: CP102263_1_1334 or CP102263_1_461 or CP102263_1_597 or CP102263_1_758
   KEGG R04543; MetaNetX MNXR94946

31. fatty-acyl-ACP hydrolase, EC 3.1.2.14
   H2O + Myristoyl-ACP -> H+ + ACP + Myristic acid  (cytosol)
   KEGG R08159; MetaNetX MNXR111736

32. (3R)-3-Hydroxybutanoyl-[acyl-carrier protein]:NADP+ oxidoreductase, EC 2.3.1.85, 2.3.1.86
   NADP + (R)-3-Hydroxybutanoyl-[acyl-carrier protein] <-> H+ + NADPH + Acetoacetyl-ACP  (cytosol)
   Genes: CP102263_1_1334 or CP102263_1_461 or CP102263_1_597 or CP102263_1_758
   KEGG R04533; MetaNetX MNXR94951

33. Acyl-[acyl-carrier-protein]:malonyl-[acyl-carrier-protein] C-acyltransferase (decarboxylating), EC 2.3.1.85, 2.3.1.86
   H+ + Malonyl-acyl-carrierprotein- + Acetyl-ACP -> CO2 + Acetoacetyl-ACP + ACP  (cytosol)
   Genes: CP102263_1_1117 or CP102263_1_3416 or CP102263_1_368 or CP102263_1_461 or CP102263_1_597 or CP102263_1_758
   KEGG R04355; MetaNetX MNXR100912

34. 4-methyl-3-oxo-hexanoyl-ACP:NADP+ oxidoreductase, EC 1.1.1.100
   H+ + NADPH + 4-methyl-3-oxo-hexanoyl-ACP <-> NADP + 4-methyl-3-hydroxy-hexanoyl-ACP  (cytosol)
   Genes: CP102263_1_1334

35. 6-methyl-3-oxo-octanoyl-ACP:NADP+ oxidoreductase, EC 1.1.1.100
   H+ + NADPH + 6-methyl-3-oxo-octanoyl-ACP <-> NADP + 6-methyl-3-hydroxy-octanoyl-ACP  (cytosol)
   Genes: CP102263_1_1334

36. 8-methyl-3-oxo-decanoyl-ACP:NADP+ oxidoreductase, EC 1.1.1.100
   H+ + NADPH + 8-methyl-3-oxo-decanoyl-ACP <-> NADP + 8-methyl-3-hydroxy-decanoyl-ACP  (cytosol)
   Genes: CP102263_1_1334

37. 10-methyl-3-oxo-dodecanoyl-ACP:NADP+ oxidoreductase, EC 1.1.1.100
   H+ + NADPH + 10-methyl-3-oxo-dodecanoyl-ACP <-> NADP + 10-methyl-3-hydroxy-dodecanoyl-ACP  (cytosol)
   Genes: CP102263_1_1334

38. 12-methyl-3-oxo-tetra-decanoyl-ACP:NADP+ oxidoreductase, EC 1.1.1.100
   H+ + NADPH + 12-methyl-3-oxo-tetra-decanoyl-ACP <-> NADP + 12-methyl-3-hydroxy-tetra-decanoyl-ACP  (cytosol)
   Genes: CP102263_1_1334

39. 14-methyl-3-oxo-hexa-decanoyl-ACP:NADP+ oxidoreductase, EC 1.1.1.100
   H+ + NADPH + 14-methyl-3-oxo-hexa-decanoyl-ACP <-> NADP + 14-methyl-3-hydroxy-hexa-decanoyl-ACP  (cytosol)
   Genes: CP102263_1_1334

40. 5-methyl-3-oxo-hexanoyl-ACP:NADP+ oxidoreductase, EC 1.1.1.100
   H+ + NADPH + 5-methyl-3-oxo-hexanoyl-ACP <-> NADP + 5-methyl-3-hydroxy-hexanoyl-ACP  (cytosol)
   Genes: CP102263_1_1334

41. 7-methyl-3-oxo-octanoyl-ACP:NADP+ oxidoreductase, EC 1.1.1.100
   H+ + NADPH + 7-methyl-3-oxo-octanoyl-ACP <-> NADP + 7-methyl-3-hydroxy-octanoyl-ACP  (cytosol)
   Genes: CP102263_1_1334

42. 9-methyl-3-oxo-decanoyl-ACP:NADP+ oxidoreductase, EC 1.1.1.100
   H+ + NADPH + 9-methyl-3-oxo-decanoyl-ACP <-> NADP + 9-methyl-3-hydroxy-decanoyl-ACP  (cytosol)
   Genes: CP102263_1_1334

43. 11-methyl-3-oxo-dodecanoyl-ACP:NADP+ oxidoreductase, EC 1.1.1.100
   H+ + NADPH + 11-methyl-3-oxo-dodecanoyl-ACP <-> NADP + 11-methyl-3-hydroxy-dodecanoyl-ACP  (cytosol)
   Genes: CP102263_1_1334

44. 13-methyl-3-oxo-tetra-decanoyl-ACP:NADP+ oxidoreductase, EC 1.1.1.100
   H+ + NADPH + 13-methyl-3-oxo-tetra-decanoyl-ACP <-> NADP + 13-methyl-3-hydroxy-tetra-decanoyl-ACP  (cytosol)
   Genes: CP102263_1_1334

45. 15-methyl-3-oxo-hexa-decanoyl-ACP:NADP+ oxidoreductase, EC 1.1.1.100
   H+ + NADPH + 15-methyl-3-oxo-hexa-decanoyl-ACP <-> NADP + 15-methyl-3-hydroxy-hexa-decanoyl-ACP  (cytosol)
   Genes: CP102263_1_1334

46. 4-methyl-3-oxo-pentanoyl-ACP:NADP+ oxidoreductase, EC 1.1.1.100
   H+ + NADPH + 4-methyl-3-oxo-pentanoyl-ACP <-> NADP + 4-methyl-3-hydroxy-pentanoyl-ACP  (cytosol)
   Genes: CP102263_1_1334

47. 6-methyl-3-oxo-heptanoyl-ACP:NADP+ oxidoreductase, EC 1.1.1.100
   H+ + NADPH + 6-methyl-3-oxo-heptanoyl-ACP <-> NADP + 6-methyl-3-hydroxy-heptanoyl-ACP  (cytosol)
   Genes: CP102263_1_1334

48. 8-methyl-3-oxo-nonanoyl-ACP:NADP+ oxidoreductase, EC 1.1.1.100
   H+ + NADPH + 8-methyl-3-oxo-nonanoyl-ACP <-> NADP + 8-methyl-3-hydroxy-nonanoyl-ACP  (cytosol)
   Genes: CP102263_1_1334

49. 10-methyl-3-oxo-undecanoyl-ACP:NADP+ oxidoreductase, EC 1.1.1.100
   H+ + NADPH + 10-methyl-3-oxo-undecanoyl-ACP <-> NADP + 10-methyl-3-hydroxy-undecanoyl-ACP  (cytosol)
   Genes: CP102263_1_1334

50. 12-methyl-3-oxo-tridecanoyl-ACP:NADP+ oxidoreductase, EC 1.1.1.100
   H+ + NADPH + 12-methyl-3-oxo-tridecanoyl-ACP <-> NADP + 12-methyl-3-hydroxy-tridecanoyl-ACP  (cytosol)
   Genes: CP102263_1_1334

51. 14-methyl-3-oxo-pentadecanoyl-ACP:NADP+ oxidoreductase, EC 1.1.1.100
   H+ + NADPH + 14-methyl-3-oxo-pentadecanoyl-ACP <-> NADP + 14-methyl-3-hydroxy-pentadecanoyl-ACP  (cytosol)
   Genes: CP102263_1_1334

52. 3-Hydroxyoctodecanoyl-ACP:NADP+ oxidoreductase, EC 1.1.1.100
   H+ + NADPH + 3-Oxooctodecanoyl-ACP <-> NADP + 3-Hydroxyoctodecanoyl-ACP  (cytosol)
   Genes: CP102263_1_1334

53. acyl-[acyl-carrier-protein]:NAD+ oxidoreductase, EC 1.3.1.9
   H+ + NADH + trans-2,3-Dehydroacyl-[acyl-carrier protein] -> NAD + Acyl-[acyl-carrier protein]  (cytosol)
   KEGG R01403; MetaNetX MNXR106970

54. (3R)-3-Hydroxypalmitoyl-[acyl-carrier protein] hydro-lyase, EC 4.2.1.59
   R-3-hydroxypalmitoyl-acyl-carrierprotein- <-> H2O + 2-Hexadecenoyl-[acyl-carrier protein]  (cytosol)
   Genes: CP102263_1_1678

55. rxn07579, EC 1.3.1.9
   H+ + NADH + (2E)-Octadecenoyl-[acp] -> NAD + Stearoyl-[acyl-carrier protein]  (cytosol)
   KEGG R07765; MetaNetX MNXR111353

56. RXN-9548, EC 3.1.2.14
   H2O + Stearoyl-[acyl-carrier protein] -> H+ + ACP + ocdca  (cytosol)

57. 3-oxoacyl-[acyl-carrier-protein] reductase (n-C12:1), EC 1.1.1.100
   H+ + NADPH + 3-oxo-cis-dodec-5-enoyl-[acyl-carrier protein] <-> NADP + (R)-3-hydroxy-cis-dodec-5-enoyl-[acyl-carrier protein]  (cytosol)
   Genes: CP102263_1_1334

58. 3-hydroxyacyl-[acyl-carrier-protein] dehydratase (n-C12:1), EC 4.2.1.59
   (R)-3-hydroxy-cis-dodec-5-enoyl-[acyl-carrier protein] -> H2O + trans-3-cis-5-dodecenoyl-[acyl-carrier protein]  (cytosol)
   Genes: CP102263_1_1678

59. enoyl-[acyl-carrier-protein] reductase (NADH) (n-C12:1), EC 1.3.1.9
   H+ + NADH + trans-3-cis-5-dodecenoyl-[acyl-carrier protein] <-> NAD + cis-dodec-5-enoyl-[acyl-carrier protein]  (cytosol)

60. 3-oxoacyl-[acyl-carrier-protein] reductase (n-C14:1), EC 1.1.1.100
   H+ + NADPH + 3-oxo-cis-myristol-7-eoyl-[acyl-carrier protein] <-> NADP + (R)-3-hydroxy-cis-myristol-7-eoyl-[acyl-carrier protein]  (cytosol)
   Genes: CP102263_1_1334

61. 3-hydroxyacyl-[acyl-carrier-protein] dehydratase (n-C14:1), EC 4.2.1.59
   (R)-3-hydroxy-cis-myristol-7-eoyl-[acyl-carrier protein] -> H2O + trans-3-cis-7-myristoleoyl-[acyl-carrier protein]  (cytosol)
   Genes: CP102263_1_1678

62. enoyl-[acyl-carrier-protein] reductase (NADH) (n-C14:1), EC 1.3.1.9
   H+ + NADH + trans-3-cis-7-myristoleoyl-[acyl-carrier protein] <-> NAD + Tetradecenoyl-ACP  (cytosol)

63. 3-oxoacyl-[acyl-carrier-protein] reductase (n-C16:1), EC 1.1.1.100
   H+ + NADPH + 3-oxo-cis-palm-9-eoyl-[acyl-carrier protein] <-> NADP + (R)-3-hydroxy-cis-palm-9-eoyl-[acyl-carrier protein]  (cytosol)
   Genes: CP102263_1_1334

64. 3-hydroxyacyl-[acyl-carrier-protein] dehydratase (n-C16:1), EC 4.2.1.59
   (R)-3-hydroxy-cis-palm-9-eoyl-[acyl-carrier protein] -> H2O + trans-3-cis-9-palmitoleoyl-[acyl-carrier protein]  (cytosol)
   Genes: CP102263_1_1678

65. enoyl-[acyl-carrier-protein] reductase (NADH) (n-C16:1), EC 1.3.1.9
   H+ + NADH + trans-3-cis-9-palmitoleoyl-[acyl-carrier protein] <-> NAD + Hexadecenoyl-ACP  (cytosol)

66. 3-oxoacyl-[acyl-carrier-protein] reductase (n-C18:0), EC 1.1.1.100
   H+ + NADPH + 3-Oxooctadecanoyl-[acyl-carrier protein] <-> NADP + R-3-Hydroxyoctadecanoyl-acyl-carrierprotein-  (cytosol)
   Genes: CP102263_1_1334

67. 3-hydroxyacyl-[acyl-carrier-protein] dehydratase (n-C18:0), EC 4.2.1.59
   R-3-Hydroxyoctadecanoyl-acyl-carrierprotein- -> H2O + trans-octadec-2-enoyl-[acyl-carrier protein]  (cytosol)
   Genes: CP102263_1_1678
   KEGG R07764; MetaNetX MNXR94883

68. 3-oxoacyl-[acyl-carrier-protein] reductase (n-C18:1), EC 1.1.1.100
   H+ + NADPH + 3-oxo-cis-vacc-11-enoyl-[acyl-carrier protein] <-> NADP + (R)-3-hydroxy-cis-vacc-11-enoyl-[acyl-carrier protein]  (cytosol)
   Genes: CP102263_1_1334

69. 3-hydroxyacyl-[acyl-carrier-protein] dehydratase (n-C18:1), EC 4.2.1.59
   (R)-3-hydroxy-cis-vacc-11-enoyl-[acyl-carrier protein] -> H2O + trans-3-cis-11-vacceoyl-[acyl-carrier protein]  (cytosol)
   Genes: CP102263_1_1678

70. enoyl-[acyl-carrier-protein] reductase (NADH) (n-C18:1), EC 1.3.1.9
   H+ + NADH + trans-3-cis-11-vacceoyl-[acyl-carrier protein] <-> NAD + Octadecenoyl-ACP  (cytosol)

71. fatty-acyl-ACP hydrolase, EC 3.1.2.14
   H2O + Octadecanoyl-ACP -> H+ + ACP + ocdca  (cytosol)

Genes: CP102263_1_461, CP102263_1_597, CP102263_1_758, CP102263_1_1678, CP102263_1_1334, CP102263_1_1117, CP102263_1_3416, CP102263_1_368, CP102263_1_1448, CP102263_1_3576

Subsystem: cis-vaccenate biosynthesis